One subsystem of Pseudomonas_putida_KT2440_SEED_model (auz107/DS_Lab), a genome-scale metabolic model of Pseudomonas putida KT2440: 9 reactions and 12 genes.
The model file names no subsystems; reactions are grouped by the subsystem or pathway that their identifiers have in BiGG, VMH, KEGG or MetaCyc, so a group may be only a fragment of its pathway.

reaction | equation | compartment | EC | gene rule | PMID
2-Acetolactate pyruvate-lyase (carboxylating) | 2 Pyruvate + H+ => CO2 + ALCTT | cytosol | 4.1.3.18 | peg.4618 and peg.4619 | -
2,3-Dihydroxy-3-methylbutanoate:NADP+ oxidoreductase (isomerizing) | NADPH + H+ + ALCTT <=> NADP + 2,3-Dihydroxy-isovalerate | cytosol | 1.1.1.86 | peg.4617 | -
2,3-Dihydroxy-3-methylbutanoate hydro-lyase | 2,3-Dihydroxy-isovalerate => H2O + 3-Methyl-2-oxobutanoate | cytosol | 4.2.1.9 | peg.5059 | -
5,10-Methylenetetrahydrofolate:3-methyl-2-oxobutanoate | H2O + 3-Methyl-2-oxobutanoate + 5-10-Methylenetetrahydrofolate <=> Tetrahydrofolate + 2-Dehydropantoate | cytosol | 2.1.2.11 | peg.4638 | -
(R)-Pantoate:NADP+ 2-oxidoreductase | NADP + Pantoate <=> NADPH + H+ + 2-Dehydropantoate | cytosol | 1.1.1.169 | (peg.1340) or (peg.2304) or (peg.2972) | -
ATP:pantothenate 4'-phosphotransferase | ATP + PAN <=> ADP + 4-phosphopantothenate | cytosol | 2.7.1.33 | peg.434 | -
N-[(R)-4'-Phosphopantothenoyl]-L-cysteine carboxy-lyase | H+ + (R)-4'-Phosphopantothenoyl-L-cysteine => CO2 + Phosphopantetheine | cytosol | 4.1.1.36 | peg.5216 | -
ATP:pantetheine-4'-phosphate adenylyltransferase | ATP + Phosphopantetheine <=> PPi + Dephospho-CoA | cytosol | 2.7.7.3 | peg.5054 | -
ATP:dephospho-CoA 3'-phosphotransferase | ATP + Dephospho-CoA => ADP + CoA | cytosol | 2.7.1.24 | peg.622 | -

Genes: peg.4618, peg.4619, peg.5059, peg.622, peg.1340, peg.2304, peg.2972, peg.4638, peg.434, peg.5216, peg.5054, peg.4617

Subsystem: Pantothenate and CoA biosynthesis